Glutamate metabolism in Escherichia fergusonii ATCC 35469
Subsystem of AGORA 1.03 Escherichia fergusonii ATCC 35469, a genome-scale metabolic model of Escherichia fergusonii ATCC 35469. It holds 14 reactions and 14 genes.

1. glutamate racemase, EC 5.1.1.3
   D-Glutamate <-> L-glutamate(1-)  (cytosol)
   Genes: 585054.5.peg.3641

2. 4-aminobutyrate transaminase
   4-Aminobutanoate + 2-Oxoglutarate <-> L-glutamate(1-) + Succinic semialdehyde  (cytosol)
   Genes: g.2499.peg.3252

3. L-Alanine Transaminase, EC 2.6.1.2
   2-Oxoglutarate + L-alanine <-> L-glutamate(1-) + pyruvate  (cytosol)
   Genes: 585054.5.peg.844

4. Glutamine Synthetase, EC 6.3.1.2
   ATP + L-glutamate(1-) + Ammonium -> ADP + L-glutamine + H+ + phosphate  (cytosol)
   Genes: 585054.5.peg.3750

5. glutaminase, EC 1.4.1.13, 1.4.7.1, 3.5.1.2
   L-glutamine + H2O -> L-glutamate(1-) + Ammonium  (cytosol)
   Genes: 585054.5.peg.1500 or 585054.5.peg.2727

6. Glutamate Decarboxylase, EC 4.1.1.15
   L-glutamate(1-) + H+ -> 4-Aminobutanoate + CO2  (cytosol)
   Genes: g.2499.peg.1679 or g.2499.peg.483

7. glutamate dehydrogenase (NADP), EC 1.4.1.13, 1.4.1.3, 1.4.1.4
   L-glutamate(1-) + H2O + NADP+ <-> 2-Oxoglutarate + H+ + NADPH + Ammonium  (cytosol)
   Genes: 585054.5.peg.1258

8. L-Glutamate:NADP+ oxidoreductase (transaminating)
   2 L-glutamate(1-) + NADP+ <-> 2-Oxoglutarate + L-glutamine + H+ + NADPH  (cytosol)
   Genes: g.2499.peg.2317 and g.2499.peg.2555

9. glutamate synthase (NADPH), EC 1.4.1.13
   2-Oxoglutarate + L-glutamine + H+ + NADPH -> 2 L-glutamate(1-) + NADP+  (cytosol)
   Genes: 585054.5.peg.3087 or 585054.5.peg.3088

10. Glutamate mutase
   L-glutamate(1-) <-> L-threo-3-Methylaspartate + H+  (cytosol)

11. Methylaspartase
   L-threo-3-Methylaspartate + H+ -> Mesaconate + Ammonium  (cytosol)

12. Mesaconate hydratase
   H2O + Mesaconate <-> (S)-Citramalate  (cytosol)

13. 1-pyrroline-5-carboxylate dehydrogenase, EC 1.2.1.88, 1.5.1.12
   1-Pyrroline-5-carboxylate + 2 H2O + NAD+ -> L-glutamate(1-) + H+ + NADH  (cytosol)
   Genes: g.2499.peg.545

14. 1-pyrroline-5-carboxylate dehydrogenase, EC 1.2.1.88, 1.5.1.12
   L-Glutamate 5-semialdehyde + H2O + NAD+ -> L-glutamate(1-) + 2 H+ + NADH  (cytosol)
   Genes: g.2499.peg.545

Genes: g.2499.peg.3252, 585054.5.peg.844, 585054.5.peg.3750, g.2499.peg.1679, g.2499.peg.483, 585054.5.peg.1258, 585054.5.peg.1500, 585054.5.peg.2727, g.2499.peg.2317, g.2499.peg.2555, 585054.5.peg.3641, 585054.5.peg.3087, 585054.5.peg.3088, g.2499.peg.545